AGORA2 Lysinibacillus sphaericus OT4b 31: Miscellaneous
Organism: Lysinibacillus sphaericus OT4b 31
17 reactions and 35 genes.
Reactions are grouped by the subsystem they have in other AGORA2 strains.

1. alpha-amino acid:NADP+ oxidoreductase (deaminating)
   alpha-Amino acid + H2O + NADP+ <-> 2-Oxocarboxylate + NADPH + Ammonium  (cytoplasm)
   Genes: WP_010859399.1 or H131_RS13535 or WP_010859732.1

2. L-amino-aicd:NAD+ oxidoreductase (deaminating)
   H2O + L-2-Amino acid + NAD+ <-> 2-Oxocarboxylate + NADH + Ammonium  (cytoplasm)
   Genes: H131_RS13535 or WP_010859732.1

3. D-Amino acid:pyruvate aminotransferase
   D-Amino acid + H+ + Pyruvate <-> 2-Oxocarboxylate + D-alanine  (cytoplasm)
   Genes: WP_036130688.1

4. ADP:alpha-D-aldose-1-phosphate adenylyltransferase
   ADP + beta-L-Aldose 1-phosphate <-> ADP-aldose + phosphate  (cytoplasm)
   Genes: WP_010857506.1 or H131_RS02670

5. Amide hydrolase
   Amide + H2O <-> R total + Ammonium  (cytoplasm)
   Genes: H131_RS10435 or H131_RS16505 or H131_RS09770

6. cyclic 2,3-diphosphoglycerate synthase
   2,3-bisphosphonato-D-glycerate(5-) + ATP + H+ <-> ADP + Cyclic 2,3-bisphospho-D-glycerate + phosphate  (cytoplasm)
   Genes: WP_010860631.1 or H131_RS18405

7. D-Glyceraldehyde 3-phosphate phosphatase
   L-arginine + Glyceraldehyde 3-phosphate <-> H+ + L-N2-(2-Carboxyethyl)arginine + phosphate  (cytoplasm)
   Genes: H131_RS05090 or WP_010858001.1 or H131_RS04915 or WP_010857966.1

8. Carboxylic Acid Dissociation, EC 4.2.1.1
   CO2 + H2O <-> H+ + Bicarbonate  (cytoplasm)
   Genes: H131_RS01240 or WP_010857221.1

9. alcohol:NAD+ oxidoreductase
   2-Hydroxymethylnaphthalene + NAD+ <-> 2-Naphthaldehyde + H+ + NADH  (cytoplasm)
   Genes: H131_RS16160 or WP_010858211.1 or WP_010861152.1 or H131_RS06105 or H131_RS03550 or WP_036130655.1

10. alcohol:NAD+ oxidoreductase
   1-Hydroxymethylnaphthalene + NAD+ <-> 1-Naphthaldehyde + H+ + NADH  (cytoplasm)
   Genes: H131_RS06105 or WP_010861152.1 or H131_RS03550 or WP_036130655.1 or H131_RS16160 or WP_010858211.1

11. primary_alcohol:NAD+ oxidoreductase
   Primary alcohol + NAD+ <-> Aldehyde + H+ + NADH  (cytoplasm)
   Genes: WP_036130655.1 or WP_010861152.1 or H131_RS03550 or H131_RS06105 or H131_RS16160 or WP_010858211.1

12. [Acetyl-CoA carboxylase] phosphate phosphohydrolase
   [Acetyl-CoA carboxylase] phosphate + H2O <-> [Acetyl-CoA carboxylase] + H+ + phosphate  (cytoplasm)
   Genes: WP_010860402.1 or WP_010857983.1 or WP_010860406.1

13. Peroxidase (Multiple Substrates), EC 1.11.1.21, 1.11.1.6, 1.11.1.7
   Hydrogen peroxide + methanol -> formaldehyde + 2 H2O  (cytoplasm)
   Genes: H131_RS03275 or WP_010857626.1 or H131_RS01615 or H131_RS05930 or WP_010857294.1 or WP_010861052.1

14. Secondary_alcohol:NAD+ oxidoreductase
   Secondary alcohol + NAD+ <-> H+ + Ketone + NADH  (cytoplasm)
   Genes: WP_010858211.1 or H131_RS16160 or WP_010861152.1 or H131_RS06105 or H131_RS03550 or WP_036130655.1

15. S-Adenosyl-L-methionine:tRNA-uridine 3-(3-amino-3-carboxypropyl)transferase
   tRNA-Uridine + S-Adenosyl-L-methionine <-> 5-Methylthioadenosine + 5 H+ + tRNA 3-(3-amino-3-carboxypropyl)-uridine  (cytoplasm)
   Genes: H131_RS06220

16. CTP:D-Tagatose 6-Phosphate 1-Phosphotransferase
   D-tagatofuranose 6-phosphate(2-) + CTP <-> D-tagatofuranose 1,6-bisphosphate(4-) + CDP + H+  (cytoplasm)
   Genes: H131_RS00070 or H131_RS00075

17. ITP:D-Tagatose 6-Phosphate 1-Phosphotransferase
   D-tagatofuranose 6-phosphate(2-) + ITP(3-) <-> D-tagatofuranose 1,6-bisphosphate(4-) + H+ + IDP(3-)  (cytoplasm)
   Genes: H131_RS00075 or H131_RS00070

Genes: WP_010859399.1, H131_RS13535, WP_010859732.1, WP_010857506.1, H131_RS02670, H131_RS10435, H131_RS16505, H131_RS09770, WP_010860631.1, H131_RS18405, H131_RS05090, WP_010858001.1, H131_RS04915, WP_010857966.1, H131_RS01240, WP_010857221.1, H131_RS16160, WP_010858211.1, WP_010861152.1, H131_RS06105, H131_RS03550, WP_036130655.1, WP_010860402.1, WP_010857983.1, WP_010860406.1, H131_RS03275, WP_010857626.1, H131_RS01615, H131_RS05930, WP_010857294.1, WP_010861052.1, WP_036130688.1, H131_RS06220, H131_RS00070, H131_RS00075